One subsystem of SRR22360830_bin.16 (ParkinsonLab/Chicken_microbiome), a genome-scale metabolic model of an organism or community that the file does not name: 7 reactions and 1 gene.

reaction | equation | compartment | EC | gene rule | PMID
AMP:diphosphate phospho-D-ribosyltransferase | PRPP + Adenine → PPi + H+ + AMP | cytosol | 2.4.2.8 | k141_41367_1468_2001 | -
IMP:diphosphate phospho-D-ribosyltransferase | PRPP + HYXN → PPi + H+ + IMP | cytosol | 2.4.2.8 | k141_41367_1468_2001 | -
GMP:diphosphate 5-phospho-alpha-D-ribosyltransferase | PRPP + Guanine → PPi + H+ + GMP | cytosol | 2.4.2.8 | k141_41367_1468_2001 | -
XMP:pyrophosphate phosphoribosyltransferase | PRPP + XAN → PPi + H+ + XMP | cytosol | 2.4.2.8 | k141_41367_1468_2001 | -
6-thioinosine 5'-monophosphate:diphosphate phospho-D-ribosyltransferase | PRPP + Mercaptopurine ⇌ PPi + 6-Thioinosine 5'-monophosphate | cytosol | 2.4.2.8 | k141_41367_1468_2001 | -
6-methylthiopurine 5'-monophosphate ribonucleotide:diphosphate phospho-D-ribosyltransferase | PRPP + 6-Methylmercaptopurine → PPi + 6-Methylthioinosine-5'-monophosphate | cytosol | 2.4.2.8 | k141_41367_1468_2001 | -
6-thioguanosine monophosphate:diphosphate phospho-D-ribosyltransferase | PRPP + Thioguanine ⇌ PPi + 6-Thioguanosine monophosphate | cytosol | 2.4.2.8 | k141_41367_1468_2001 | -

Subsystem: guanine and guanosine salvage II